One subsystem of Rectum.out.p_ctg.gfa.seq.fa.len.circular.fa.192 (ParkinsonLab/ChickenGIT_modeling), a genome-scale metabolic model of an organism or community that the file does not name: 3 reactions.

1. Acetate:CoA ligase (AMP-forming), EC 6.2.1.1
   ATP + CoA + Acetate => PPi + H+ + AMP + Acetyl-CoA  (cytosol)

2. ATP:acetate adenylyltransferase, EC 6.2.1.1
   ATP + Acetate => PPi + Acetyl adenylate  (cytosol)

3. acetyl adenylate:CoA acetyltransferase, EC 6.2.1.1
   CoA + Acetyl adenylate => H+ + AMP + Acetyl-CoA  (cytosol)

Subsystem: cis-genanyl-CoA degradation